A KEGG organism pathway
Organism: Aureimonas sp. OT7 (Prokaryotes > Bacteria > Alphaproteobacteria > Aureimonas)
The steps and any description are KEGG's general ones. This genome's genes are matched to them by orthology.

Reaction sequence 1 (genes listed for only part of it)
(1) Malonyl-[acyl-carrier protein] => Malonyl-[acp] methyl ester. Reaction R09543. No gene is listed for this step.
(2) Malonyl-[acp] methyl ester => 3-Ketoglutaryl-[acp] methyl ester. Malonyl-[acp] methyl ester + Malonyl-[acyl-carrier protein] <=> 3-Ketoglutaryl-[acp] methyl ester + CO2 + Acyl-carrier protein (R10115, EC 2.3.1.179, 2.3.1.41). Catalysed by 3-oxoacyl-[acyl-carrier-protein] synthase I: fabB (IGS74_00050); 3-oxoacyl-[acyl-carrier-protein] synthase II: fabF (IGS74_13670), IGS74_16775, IGS74_16780.
(3) 3-Ketoglutaryl-[acp] methyl ester => 3-Hydroxyglutaryl-[acp] methyl ester. 3-Ketoglutaryl-[acp] methyl ester + NADPH + H+ <=> 3-Hydroxyglutaryl-[acp] methyl ester + NADP+ (R10116, EC 1.1.1.100). Catalysed by 3-oxoacyl-[acyl-carrier protein] reductase: IGS74_02980, IGS74_03185, IGS74_03960, IGS74_06510, IGS74_08730, IGS74_11480, fabG (IGS74_13680), IGS74_16345, IGS74_19205.
(4) 3-Hydroxyglutaryl-[acp] methyl ester => Enoylglutaryl-[acp] methyl ester. 3-Hydroxyglutaryl-[acp] methyl ester <=> Enoylglutaryl-[acp] methyl ester + H2O (R10117, EC 4.2.1.59). Catalysed by 3-hydroxyacyl-[acyl-carrier-protein] dehydratase: fabZ (IGS74_13130).
(5) Enoylglutaryl-[acp] methyl ester => Glutaryl-[acp] methyl ester. Enoylglutaryl-[acp] methyl ester + NADPH + H+ <=> Glutaryl-[acp] methyl ester + NADP+ (R10118, EC 1.3.1.10). Catalysed by enoyl-[acyl-carrier protein] reductase I: fabI (IGS74_00055), fabI (IGS74_08450).
(6) Glutaryl-[acp] methyl ester => 3-Ketopimeloyl-[acp] methyl ester. Glutaryl-[acp] methyl ester + Malonyl-[acyl-carrier protein] <=> 3-Ketopimeloyl-[acp] methyl ester + CO2 + Acyl-carrier protein (R10119, EC 2.3.1.179, 2.3.1.41). Catalysed by 3-oxoacyl-[acyl-carrier-protein] synthase I: fabB; 3-oxoacyl-[acyl-carrier-protein] synthase II: fabF, IGS74_16775, IGS74_16780.
(7) 3-Ketopimeloyl-[acp] methyl ester => 3-Hydroxypimeloyl-[acp] methyl ester. 3-Ketopimeloyl-[acp] methyl ester + NADPH + H+ <=> 3-Hydroxypimeloyl-[acp] methyl ester + NADP+ (R10120, EC 1.1.1.100). Catalysed by 3-oxoacyl-[acyl-carrier protein] reductase: IGS74_02980, IGS74_03185, IGS74_03960, IGS74_06510, IGS74_08730, IGS74_11480, fabG, IGS74_16345, IGS74_19205.
(8) 3-Hydroxypimeloyl-[acp] methyl ester => Enoylpimeloyl-[acp] methyl ester. 3-Hydroxypimeloyl-[acp] methyl ester <=> Enoylpimeloyl-[acp] methyl ester + H2O (R10121, EC 4.2.1.59). Catalysed by 3-hydroxyacyl-[acyl-carrier-protein] dehydratase: fabZ.
(9) Enoylpimeloyl-[acp] methyl ester => Pimeloyl-[acyl-carrier protein] methyl ester. Enoylpimeloyl-[acp] methyl ester + NADPH + H+ <=> Pimeloyl-[acyl-carrier protein] methyl ester + NADP+ (R10122, EC 1.3.1.10). Catalysed by enoyl-[acyl-carrier protein] reductase I: fabI.
(10) Pimeloyl-[acyl-carrier protein] methyl ester => Pimeloyl-[acyl-carrier protein]. Reaction R09725. No gene is listed for this step.

Further reactions
* Biotin => Biotinyl-5'-AMP. ATP + Biotin <=> Diphosphate + Biotinyl-5'-AMP (R01074, EC 6.3.4.15). Catalysed by BirA family transcriptional regulator, biotin operon repressor / biotin---[acetyl-CoA-carboxylase] ligase: IGS74_10370.
* Biotinyl-5'-AMP => Holo-[carboxylase]. Biotinyl-5'-AMP + Apo-[carboxylase] <=> AMP + Holo-[carboxylase] (R05145, EC 6.3.4.15). Catalysed by BirA family transcriptional regulator, biotin operon repressor / biotin---[acetyl-CoA-carboxylase] ligase: IGS74_10370.

Name of this pathway: Biotin metabolism - Aureimonas sp. OT7
KEGG pathway aala00780
Class: Metabolism > Metabolism of cofactors and vitamins
